De Novo Triacylglycerol Biosynthesis TG(20:0/a-13:0/a-15:0) (SMP0109283, PW110326)

Organism: Bos taurus
Category: Metabolic

Summary:
A triglyceride (TG, triacylglycerol, TAG, or triacylglyceride) is an ester derived from glycerol and three fatty acids. Triglycerides are the main constituents of body fat in humans and other animals, as well as vegetable fat. They are also present in the blood to enable the bidirectional transference of adipose fat and blood glucose from the liver, and are a major component of human skin oils (Wikipedia). De novo biosynthesis of triglycerides is also known as the phosphatidic acid pathway, and it is mainly associated with the liver and adipose tissue. All membrane-localized enzymes are coloured dark green in the image. First, dihydroxyacetone phosphate (or glycerone phosphate) from glycolysis is used by the cytosolic enzyme glycerol-3-phosphate dehydrogenase [NAD(+)] to synthesize sn-glycerol 3-phosphate. Second, the mitochondrial outer membrane enzyme glycerol-3-phosphate acyltransferase esterifies an acyl-group to the sn-1 position of sn-glycerol 3-phosphate to form 1-acyl-sn-glycerol 3-phosphate (lysophosphatidic acid or LPA). The next three steps are localized to the endoplasmic reticulum membrane. The enzyme 1-acyl-sn-glycerol-3-phosphate acyltransferase converts LPA into phosphatidic acid (1,2-diacyl-sn-glycerol 3-phosphate) by esterifying an acyl-group to the sn-2 position of the glycerol backbone. Next, magnesium-dependent phosphatidate phosphatase catalyzes the conversion of phosphatidic acid into diacylglycerol. Last, the enzyme diacylglycerol O-acyltransferase synthesizes triacylglycerol from diacylglycerol and a fatty acyl-CoA.

Steps:
1. NADH + Dihydroxyacetone phosphate + Hydrogen Ion => NAD + Glycerol 3-phosphate; catalyst: Glycerol-3-phosphate dehydrogenase [NAD(+)], cytoplasmic (GPD1)
2. Eicosanoyl-CoA + Glycerol 3-phosphate => Coenzyme A + LPA(20:0/0:0); catalyst: Dihydroxyacetone phosphate acyltransferase (GNPAT)
3. Transport: LPA(20:0/0:0) [Mitochondrial Outer Membrane] => LPA(20:0/0:0) [Endoplasmic Reticulum Membrane]
4. Anteisotridecanoyl-CoA + LPA(20:0/0:0) => Coenzyme A + PA(20:0/a-13:0); catalyst: 1-acyl-sn-glycerol-3-phosphate acyltransferase alpha (AGPAT1)
5. PA(20:0/a-13:0) + Water => Phosphate + DG(20:0/a-13:0/0:0); catalyst: Lipin 1 (LPIN1)
6. Anteisopentadecanoyl-CoA + DG(20:0/a-13:0/0:0) => Coenzyme A + TG(20:0/a-13:0/a-15:0); catalyst: Diacylglycerol O-acyltransferase 1 (DGAT1)

Linked pathways:
Glycolysis via Dihydroxyacetone phosphate

Proteins:
Glycerol-3-phosphate dehydrogenase [NAD(+)], cytoplasmic (GPD1, Q5EA88); Dihydroxyacetone phosphate acyltransferase (GNPAT, A4IF87); Lipin 1 (LPIN1, E1BPE8); Diacylglycerol O-acyltransferase 1 (DGAT1, Q8MK44); 1-acyl-sn-glycerol-3-phosphate acyltransferase alpha (AGPAT1, Q95JH2)

Metabolites:
Anteisopentadecanoyl-CoA; Anteisotridecanoyl-CoA; Coenzyme A; DG(20:0/a-13:0/0:0); Dihydroxyacetone phosphate; Eicosanoyl-CoA; Glycerol 3-phosphate; Hydrogen Ion; LPA(20:0/0:0); NAD; NADH; PA(20:0/a-13:0); Phosphate; TG(20:0/a-13:0/a-15:0); Water